# Phosphatidylcholine Biosynthesis PC(18:3(6Z,9Z,12Z)/20:1(11Z)) (SMP0080659, PW081675)

Organism: Bos taurus
Category: Metabolic
Propagated by homology from PW015360

## Reactions
1. PS(18:3(6Z,9Z,12Z)/20:1(11Z)) => PE(18:3(6Z,9Z,12Z)/20:1(11Z)) + Carbon dioxide; catalyst: Phosphatidylserine decarboxylase proenzyme, mitochondrial (PISD)
2. Transport: PE(18:3(6Z,9Z,12Z)/20:1(11Z)) [Mitochondrial Inner Membrane] => PE(18:3(6Z,9Z,12Z)/20:1(11Z)) [Mitochondrial membrane]
3. Transport: PE(18:3(6Z,9Z,12Z)/20:1(11Z)) [Endoplasmic Reticulum Membrane] => PE(18:3(6Z,9Z,12Z)/20:1(11Z)) [Mitochondrial membrane]
4. PE(18:3(6Z,9Z,12Z)/20:1(11Z)) + S-Adenosylmethionine => S-Adenosylhomocysteine + PE-NMe(18:3(6Z,9Z,12Z)/20:1(11Z)); catalyst: Phosphatidylethanolamine N-methyltransferase (PEMT)
5. PE-NMe(18:3(6Z,9Z,12Z)/20:1(11Z)) + S-Adenosylmethionine => S-Adenosylhomocysteine + PE-NMe2(18:3(6Z,9Z,12Z)/20:1(11Z)); catalyst: Phosphatidylethanolamine N-methyltransferase (PEMT); EC 2.1.1.71
6. PE-NMe2(18:3(6Z,9Z,12Z)/20:1(11Z)) + S-Adenosylmethionine => PC(18:3(6Z,9Z,12Z)/20:1(11Z)) + S-Adenosylhomocysteine; catalyst: Phosphatidylethanolamine N-methyltransferase (PEMT); EC 2.1.1.71
7. Transport: PC(18:3(6Z,9Z,12Z)/20:1(11Z)) [Endoplasmic Reticulum Membrane] => PC(18:3(6Z,9Z,12Z)/20:1(11Z)) [Mitochondrial membrane]
8. Ethanolamine + Adenosine triphosphate => Adenosine diphosphate + Hydrogen Ion + O-Phosphoethanolamine; catalyst: Choline kinase alpha (CHKA); EC 2.7.1.82
9. Cytidine triphosphate + O-Phosphoethanolamine => CDP-Ethanolamine + Pyrophosphate; catalyst: Ethanolamine-phosphate cytidylyltransferase (PCYT2); EC 2.7.7.14
10. DG(18:3(6Z,9Z,12Z)/20:1(11Z)/0:0) + CDP-Ethanolamine => Cytidine monophosphate + PE(18:3(6Z,9Z,12Z)/20:1(11Z)); catalyst: Ethanolaminephosphotransferase 1 (SELENOI)
11. Choline + Adenosine triphosphate => Adenosine diphosphate + Phosphorylcholine; catalyst: Choline kinase alpha (CHKA)
12. Cytidine triphosphate + Phosphorylcholine => CDP-Choline + Pyrophosphate; catalyst: Ethanolamine-phosphate cytidylyltransferase (PCYT2); EC 2.7.7.15
13. DG(18:3(6Z,9Z,12Z)/20:1(11Z)/0:0) + CDP-Choline => Cytidine monophosphate + PC(18:3(6Z,9Z,12Z)/20:1(11Z)) + Hydrogen Ion; catalyst: Ethanolaminephosphotransferase 1 (SELENOI)

## Proteins
Phosphatidylethanolamine N-methyltransferase (PEMT, Q7YRH6); Phosphatidylserine decarboxylase proenzyme, mitochondrial (PISD, Q58DH2); Ethanolamine-phosphate cytidylyltransferase (PCYT2, Q5EA75); Choline kinase alpha (CHKA, F1MI39); Ethanolaminephosphotransferase 1 (SELENOI, Q17QM4)

## Metabolites
Adenosine diphosphate; Adenosine triphosphate; CDP-Choline; CDP-Ethanolamine; Carbon dioxide; Choline; Cytidine monophosphate; Cytidine triphosphate; DG(18:3(6Z,9Z,12Z)/20:1(11Z)/0:0); Ethanolamine; Hydrogen Ion; O-Phosphoethanolamine; PC(18:3(6Z,9Z,12Z)/20:1(11Z)); PE(18:3(6Z,9Z,12Z)/20:1(11Z)); PE-NMe(18:3(6Z,9Z,12Z)/20:1(11Z)); PE-NMe2(18:3(6Z,9Z,12Z)/20:1(11Z)); PS(18:3(6Z,9Z,12Z)/20:1(11Z)); Phosphorylcholine; Pyrophosphate; S-Adenosylhomocysteine; S-Adenosylmethionine

## Description
Phosphatidylcholines (PC) are a class of phospholipids that incorporate a phosphocholine headgroup into a diacylglycerol backbone. They are the most abundant phospholipid in eukaryotic cell membranes and has both structural and signalling roles. In eukaryotes, there exist two phosphatidylcholine biosynthesis pathways: the Kennedy pathway and the methylation pathway. The Kennedy pathway begins with the direct phosphorylation of free choline into phosphocholine followed by conversion into CDP-choline and subsequently phosphatidylcholine. It is the major synthesis route in animals. The methylation pathway involves the 3 successive methylations of phosphatidylethanolamine to form phosphatidylcholine. The first reaction of the Kennedy pathway involves the cytosol-localized enzyme choline/ethanolamine kinase catalyzing the conversion of choline into phosphocholine. Second, choline-phosphate cytidylyltransferase, localized to the endoplasmic reticulum membrane, catalyzes the conversion of phosphocholine to CDP-choline. Last, choline/ethanolaminephosphotransferase catalyzes phosphatidylcholine biosynthesis from CDP-choline. It requires either magnesium or manganese ions as cofactors. A parallel Kennedy pathway forms phosphatidylethanolamine from ethanolamine - the only difference being a different enzyme, ethanolamine-phosphate cytidylyltransferase, catalyzing the second step. Phosphatidylethanolamine is also synthesized from phosphatidylserine in the mitochondrial membrane by phosphatidylserine decarboxylase. Phosphatidylethanolamine funnels into the methylation pathway in which phosphatidylethanolamine N-methyltransferase (PEMT) then catalyzes three sequential N-methylation steps to convert phosphatidylethanolamine to phosphatidylcholine. PEMT uses S-adenosyl-L-methionine as a methyl donor.